Drug metabolism - other enzymes in Gardnerella vaginalis JCP7275
Subsystem of 1261057.4 (emmamglass/Gardnerella_Pangenome), a genome-scale metabolic model of Gardnerella vaginalis JCP7275. It holds 6 reactions and 5 genes.
The model file names no subsystems; reactions are grouped by the subsystem or pathway that their identifiers have in BiGG, VMH, KEGG or MetaCyc, so a group may be only a fragment of its pathway.
The model names genes by KEGG entries, such as gvg:HMPREF0421_20441. These are probably homologs, not this organism's own genes.

1. 6-Methylthiopurine 5'-Monophosphate Ribonucleotide:Diphosphate Phospho-D-Ribosyltransferase, EC 2.4.2.8
   6-Methylmercaptopurine + PRPP <=> 6-Methylthioinosine-5'-monophosphate + PPi + H+  (cytosol)
   Genes: gvg:HMPREF0421_20441

2. 6-Thioinosine 5'-Monophosphate:Diphosphate Phospho-D-Ribosyltransferase, EC 2.4.2.8
   Mercaptopurine + PRPP <=> 6-Thioinosine 5'-monophosphate + PPi + H+  (cytosol)
   Genes: gvg:HMPREF0421_20441

3. 6-thioinosine 5'-monophosphate:NAD+ oxidoreductase, EC 1.1.1.205
   NAD + 6-Thioinosine 5'-monophosphate + H2O <=> 6-Thioxanthine 5'-monophosphate + NADH + H+  (cytosol)
   Genes: gvh:HMPREF9231_0768 or gvg:HMPREF0421_20943

4. 6-Thioxanthine 5'-Monophosphate:L-Glutamine Amido-Ligase (Amp-Forming), EC 6.3.5.2
   H2O + ATP + L-Glutamine + 6-Thioxanthine 5'-monophosphate <=> 6-Thioguanosine monophosphate + PPi + AMP + L-Glutamate + 3 H+  (cytosol)
   Genes: gvh:HMPREF9231_0973

5. 6-Thioguanosine Monophosphate:Diphosphate Phospho-D-Ribosyltransferase, EC 2.4.2.8
   Thioguanine + PRPP <=> PPi + H+ + 6-Thioguanosine monophosphate  (cytosol)
   Genes: gvg:HMPREF0421_20441

6. 5-fluorouridine:phosphate alpha-D-ribosyltransferase, EC 2.4.2.3
   5-FU + Ribose 1-phosphate => 5-Fluorouridine + Phosphate  (cytosol)
   Genes: psyt:DSAG12_03462

Genes: gvh:HMPREF9231_0768, gvg:HMPREF0421_20943, gvh:HMPREF9231_0973, gvg:HMPREF0421_20441, psyt:DSAG12_03462